Microbial metabolism in diverse environments - Acinetobacter baumannii AB031 (part 1 of 2)
KEGG pathway abaa01120
Organism: Acinetobacter baumannii AB031 (Prokaryotes > Bacteria > other Gammaproteobacteria > Acinetobacter)
The steps and any description are KEGG's general ones. This genome's genes are matched to them by orthology.
Class: Pathway map

Benzoate degradation, benzoate => catechol / methylbenzoate => methylcatechol (module M00551, complete in this genome)
Step 1: Benzoate <=> (1R,6S)-1,6-Dihydroxycyclohexa-2,4-diene-1-carboxylate. Benzoate + NADH + H+ + Oxygen <=> (1R,6S)-1,6-Dihydroxycyclohexa-2,4-diene-1-carboxylate + NAD+ (R05621, EC 1.14.12.10). Catalysed by benzoate/toluate 1,2-dioxygenase subunit alpha: IX88_08145; benzoate/toluate 1,2-dioxygenase subunit beta: IX88_08140; benzoate/toluate 1,2-dioxygenase reductase component: IX88_08135.
Step 2: (1R,6S)-1,6-Dihydroxycyclohexa-2,4-diene-1-carboxylate <=> Catechol. (1R,6S)-1,6-Dihydroxycyclohexa-2,4-diene-1-carboxylate + NAD+ <=> Catechol + NADH + CO2 + H+ (R00813, EC 1.3.1.25). Catalysed by dihydroxycyclohexadiene carboxylate dehydrogenase: IX88_08130.
Step 3: New starting compound: Toluate <=> cis-1,2-Dihydroxy-4-methylcyclohexa-3,5-diene-1-carboxylate. Toluate + Oxygen + NADH + H+ <=> cis-1,2-Dihydroxy-4-methylcyclohexa-3,5-diene-1-carboxylate + NAD+ (R05290, EC 1.14.12.-). Catalysed by benzoate/toluate 1,2-dioxygenase subunit alpha: IX88_08145; benzoate/toluate 1,2-dioxygenase subunit beta: IX88_08140; benzoate/toluate 1,2-dioxygenase reductase component: IX88_08135.
Step 4: cis-1,2-Dihydroxy-4-methylcyclohexa-3,5-diene-1-carboxylate <=> 4-Methylcatechol. cis-1,2-Dihydroxy-4-methylcyclohexa-3,5-diene-1-carboxylate + NAD+ <=> 4-Methylcatechol + CO2 + NADH + H+ (R05292, EC 1.3.1.67). Catalysed by dihydroxycyclohexadiene carboxylate dehydrogenase: IX88_08130.
Step 5: New starting compound: o-Toluate <=> 1,2-Dihydroxy-6-methylcyclohexa-3,5-dienecarboxylate. o-Toluate + Oxygen + NADH + H+ <=> 1,2-Dihydroxy-6-methylcyclohexa-3,5-dienecarboxylate + NAD+ (R05428, EC 1.14.12.-). Catalysed by benzoate/toluate 1,2-dioxygenase subunit alpha: IX88_08145; benzoate/toluate 1,2-dioxygenase subunit beta: IX88_08140; benzoate/toluate 1,2-dioxygenase reductase component: IX88_08135.
Step 6: 1,2-Dihydroxy-6-methylcyclohexa-3,5-dienecarboxylate <=> 2,3-Dihydroxytoluene. 1,2-Dihydroxy-6-methylcyclohexa-3,5-dienecarboxylate + NAD+ <=> 2,3-Dihydroxytoluene + NADH + CO2 + H+ (R05314, EC 1.3.1.68). Catalysed by dihydroxycyclohexadiene carboxylate dehydrogenase: IX88_08130.
Step 7: New starting compound: m-Methylbenzoate <=> 1,6-Dihydroxy-5-methylcyclohexa-2,4-dienecarboxylate. m-Methylbenzoate + NADH + Oxygen + H+ <=> 1,6-Dihydroxy-5-methylcyclohexa-2,4-dienecarboxylate + NAD+ (R05665, EC 1.14.12.-). Catalysed by benzoate/toluate 1,2-dioxygenase subunit alpha: IX88_08145; benzoate/toluate 1,2-dioxygenase subunit beta: IX88_08140; benzoate/toluate 1,2-dioxygenase reductase component: IX88_08135.
Step 8: 1,6-Dihydroxy-5-methylcyclohexa-2,4-dienecarboxylate <=> 2,3-Dihydroxytoluene. 1,6-Dihydroxy-5-methylcyclohexa-2,4-dienecarboxylate + NAD+ <=> 2,3-Dihydroxytoluene + CO2 + NADH + H+ (R05309, EC 1.3.1.-). Catalysed by dihydroxycyclohexadiene carboxylate dehydrogenase: IX88_08130.

Methylcitrate cycle (module M00982, complete in this genome)
Step 1: Oxaloacetate + Propanoyl-CoA <=> 2-Methylcitrate. 2-Methylcitrate + CoA <=> Propanoyl-CoA + Oxaloacetate + H2O (R00931, EC 2.3.3.5). Catalysed by 2-methylcitrate synthase: IX88_02695.
Step 2: 2-Methylcitrate <=> 2-Methyl-trans-aconitate. 2-Methylcitrate <=> 2-Methyl-trans-aconitate + H2O (R11263, EC 4.2.1.117). Catalysed by 2-methylcitrate dehydratase (2-methyl-trans-aconitate forming): IX88_02700.
Step 3: 2-Methyl-trans-aconitate <=> (Z)-But-2-ene-1,2,3-tricarboxylate (R11264, EC 5.3.3.-). Catalysed by 2-methylaconitate isomerase: IX88_16980.
Step 4: (Z)-But-2-ene-1,2,3-tricarboxylate <=> (2S,3R)-3-Hydroxybutane-1,2,3-tricarboxylate. (2S,3R)-3-Hydroxybutane-1,2,3-tricarboxylate <=> (Z)-But-2-ene-1,2,3-tricarboxylate + H2O (R04425, EC 4.2.1.99). Catalysed by aconitate hydratase 2 / 2-methylisocitrate dehydratase: IX88_13185; aconitate hydratase A / 2-methylisocitrate dehydratase: IX88_04975.
Step 5: (2S,3R)-3-Hydroxybutane-1,2,3-tricarboxylate <=> Succinate. (2S,3R)-3-Hydroxybutane-1,2,3-tricarboxylate <=> Pyruvate + Succinate (R00409, EC 4.1.3.30). Catalysed by isocitrate/methylisocitrate lyase: IX88_07055; methylisocitrate lyase: prpB (IX88_02690).
Step 6: Succinate <=> Fumarate. Quinone + Succinate <=> Hydroquinone + Fumarate (R02164, EC 1.3.5.1). Catalysed by succinate dehydrogenase flavoprotein subunit: IX88_16705; succinate dehydrogenase iron-sulfur subunit: sdhB (IX88_16700); succinate dehydrogenase cytochrome b subunit: IX88_16715; succinate dehydrogenase membrane anchor subunit: IX88_16710.
Step 7: Fumarate <=> (S)-Malate. (S)-Malate <=> Fumarate + H2O (R01082, EC 4.2.1.2). Catalysed by fumarate hydratase, class I: IX88_04705; fumarate hydratase, class II: IX88_12160.
Step 8: (S)-Malate <=> Oxaloacetate. (S)-Malate + NAD+ <=> Oxaloacetate + NADH + H+ (R00342, EC 1.1.1.37). Catalysed by malate dehydrogenase: IX88_18070. Alternatively: (S)-Malate + Quinone <=> Oxaloacetate + Hydroquinone (R00361, EC 1.1.5.4). Catalysed by malate dehydrogenase (quinone): IX88_06635.

Pentose phosphate pathway, non-oxidative phase, fructose-6P => ribose-5P (module M00007, complete in this genome)
Step 1: D-Fructose 6-phosphate + D-Glyceraldehyde 3-phosphate <=> D-Erythrose 4-phosphate + D-Xylulose 5-phosphate (R01067, EC 2.2.1.1). Catalysed by transketolase: IX88_06855, IX88_06860, IX88_09610.
Step 2: D-Erythrose 4-phosphate + D-Fructose 6-phosphate <=> Sedoheptulose 7-phosphate + D-Glyceraldehyde 3-phosphate. Sedoheptulose 7-phosphate + D-Glyceraldehyde 3-phosphate <=> D-Erythrose 4-phosphate + D-Fructose 6-phosphate (R08575, EC 2.2.1.2). Catalysed by transaldolase: IX88_12825.
Step 3: Sedoheptulose 7-phosphate + D-Glyceraldehyde 3-phosphate <=> D-Ribose 5-phosphate + D-Xylulose 5-phosphate (R01641, EC 2.2.1.1). Catalysed by transketolase: IX88_06855, IX88_06860, IX88_09610.
Step 4: D-Xylulose 5-phosphate <=> D-Ribulose 5-phosphate. D-Ribulose 5-phosphate <=> D-Xylulose 5-phosphate (R01529, EC 5.1.3.1). Catalysed by ribulose-phosphate 3-epimerase: IX88_05475.
Step 5: D-Ribulose 5-phosphate <=> D-Ribose 5-phosphate. D-Ribose 5-phosphate <=> D-Ribulose 5-phosphate (R01056, EC 5.3.1.6). Catalysed by ribose 5-phosphate isomerase A: IX88_11750.

Catechol ortho-cleavage, catechol => 3-oxoadipate (module M00568, complete in this genome)
Step 1: Catechol <=> cis,cis-Muconate. Catechol + Oxygen <=> cis,cis-Muconate (R00817, EC 1.13.11.1). Catalysed by catechol 1,2-dioxygenase: IX88_11410.
Step 2: cis,cis-Muconate <=> (S)-5-Oxo-2,5-dihydrofuran-2-acetate (R06989, EC 5.5.1.1). Catalysed by muconate cycloisomerase: IX88_11400.
Step 3: (S)-5-Oxo-2,5-dihydrofuran-2-acetate <=> 2-Oxo-2,3-dihydrofuran-5-acetate (R06990, EC 5.3.3.4). Catalysed by muconolactone D-isomerase: IX88_11405.
Step 4: 2-Oxo-2,3-dihydrofuran-5-acetate <=> 3-Oxoadipate. 2-Oxo-2,3-dihydrofuran-5-acetate + H2O <=> 3-Oxoadipate (R02991, EC 3.1.1.24). Catalysed by 3-oxoadipate enol-lactonase: IX88_11430, IX88_11615.

Anthranilate degradation, anthranilate => catechol (module M00637, complete in this genome)
Step 1: Anthranilate <=> Catechol. Anthranilate + Oxygen + NADH + H+ <=> Catechol + Ammonia + CO2 + NAD+ (R00823, EC 1.14.12.1). Catalysed by anthranilate 1,2-dioxygenase (deaminating, decarboxylating) large subunit: IX88_10710; anthranilate 1,2-dioxygenase (deaminating, decarboxylating) small subunit: IX88_10705; anthranilate 1,2-dioxygenase reductase component: antC (IX88_10700). Alternatively: Anthranilate + Oxygen + NADPH + H+ <=> Catechol + Ammonia + CO2 + NADP+ (R00825, EC 1.14.12.1). Catalysed by anthranilate 1,2-dioxygenase (deaminating, decarboxylating) large subunit: IX88_10710; anthranilate 1,2-dioxygenase (deaminating, decarboxylating) small subunit: IX88_10705; anthranilate 1,2-dioxygenase reductase component: antC.

Phosphate acetyltransferase-acetate kinase pathway, acetyl-CoA => acetate (module M00579, complete in this genome)
Step 1: Acetyl-CoA <=> Acetyl phosphate. Acetyl-CoA + Orthophosphate <=> CoA + Acetyl phosphate (R00230, EC 2.3.1.8). Catalysed by phosphate acetyltransferase: IX88_04710.
Step 2: Acetyl phosphate <=> Acetate. ATP + Acetate <=> ADP + Acetyl phosphate (R00315, EC 2.7.2.1). Catalysed by acetate kinase: IX88_04715.

Reductive pentose phosphate cycle (Calvin cycle) (module M00165, partly present)
Step 1: CO2 + D-Ribulose 1,5-bisphosphate <=> 3-Phospho-D-glycerate. Reaction R00024. No gene is listed for this step.
Step 2: 3-Phospho-D-glycerate <=> 3-Phospho-D-glyceroyl phosphate. ATP + 3-Phospho-D-glycerate <=> ADP + 3-Phospho-D-glyceroyl phosphate (R01512, EC 2.7.2.3). Catalysed by phosphoglycerate kinase: IX88_09735.
Step 3: 3-Phospho-D-glyceroyl phosphate <=> D-Glyceraldehyde 3-phosphate. D-Glyceraldehyde 3-phosphate + Orthophosphate + NAD+ <=> 3-Phospho-D-glyceroyl phosphate + NADH + H+ (R01061, EC 1.2.1.12). Catalysed by glyceraldehyde 3-phosphate dehydrogenase (phosphorylating): IX88_07960, IX88_15710.
Step 4: D-Glyceraldehyde 3-phosphate <=> Glycerone phosphate (R01015, EC 5.3.1.1). Catalysed by triosephosphate isomerase (TIM): IX88_03945.
Step 5: D-Glyceraldehyde 3-phosphate + Glycerone phosphate <=> D-Fructose 1,6-bisphosphate. D-Fructose 1,6-bisphosphate <=> Glycerone phosphate + D-Glyceraldehyde 3-phosphate (R01068, EC 4.1.2.13). Catalysed by fructose-bisphosphate aldolase, class II: IX88_09745.
Step 6: D-Fructose 1,6-bisphosphate <=> D-Fructose 6-phosphate. D-Fructose 1,6-bisphosphate + H2O <=> D-Fructose 6-phosphate + Orthophosphate (R00762, EC 3.1.3.11). Catalysed by fructose-1,6-bisphosphatase I: IX88_16010.
Step 7: D-Fructose 6-phosphate + D-Glyceraldehyde 3-phosphate <=> D-Erythrose 4-phosphate + D-Xylulose 5-phosphate. Reaction R01067 (IX88_06855, IX88_06860, IX88_09610), as in step 1 of module M00007.
Step 8: D-Erythrose 4-phosphate + Glycerone phosphate <=> Sedoheptulose 1,7-bisphosphate. Sedoheptulose 1,7-bisphosphate <=> Glycerone phosphate + D-Erythrose 4-phosphate (R01829, EC 4.1.2.13). Catalysed by fructose-bisphosphate aldolase, class II: IX88_09745.
Step 9: From the product of step 7: D-Erythrose 4-phosphate + D-Fructose 6-phosphate <=> Sedoheptulose 7-phosphate + D-Glyceraldehyde 3-phosphate. Reaction R08575 (IX88_12825), as in step 2 of module M00007.
Step 10: From the product of step 8: Sedoheptulose 1,7-bisphosphate <=> Sedoheptulose 7-phosphate. Reaction R01845. No gene is listed for this step.
Step 11: Sedoheptulose 7-phosphate + D-Glyceraldehyde 3-phosphate <=> D-Ribose 5-phosphate + D-Xylulose 5-phosphate. Reaction R01641 (IX88_06855, IX88_06860, IX88_09610), as in step 3 of module M00007.
Step 12: D-Ribose 5-phosphate <=> D-Ribulose 5-phosphate. Reaction R01056 (IX88_11750), as in step 5 of module M00007.
Step 13: From the product of step 11: D-Xylulose 5-phosphate <=> D-Ribulose 5-phosphate. Reaction R01529 (IX88_05475), as in step 4 of module M00007.
Step 14: D-Ribulose 5-phosphate <=> D-Ribulose 1,5-bisphosphate. Reaction R01523. No gene is listed for this step.

Reductive citrate cycle (Arnon-Buchanan cycle) (module M00173, partly present)
Step 1: Acetyl-CoA <=> Pyruvate. Reaction R01196 or R10866. No gene is listed for this step.
Step 2: Pyruvate <=> Phosphoenolpyruvate. ATP + Pyruvate + H2O <=> AMP + Phosphoenolpyruvate + Orthophosphate (R00199, EC 2.7.9.2). Catalysed by pyruvate, water dikinase: IX88_13370.
Step 3: Phosphoenolpyruvate <=> Oxaloacetate. Orthophosphate + Oxaloacetate <=> H2O + Phosphoenolpyruvate + CO2 (R00345, EC 4.1.1.31). Catalysed by phosphoenolpyruvate carboxylase: IX88_02045.
Step 4: Oxaloacetate <=> (S)-Malate. Reaction R00342 (IX88_18070), as in step 8 of module M00982.
Step 5: (S)-Malate <=> Fumarate. Reaction R01082 (IX88_04705, IX88_12160), as in step 7 of module M00982.
Step 6: Fumarate <=> Succinate. Reaction R02164 (IX88_16705, sdhB, IX88_16715, IX88_16710), as in step 6 of module M00982.
Step 7: Succinate <=> Succinyl-CoA. ATP + Succinate + CoA <=> ADP + Orthophosphate + Succinyl-CoA (R00405, EC 6.2.1.5). Catalysed by succinyl-CoA synthetase alpha subunit: IX88_16675; succinyl-CoA synthetase beta subunit: sucC (IX88_16680).
Step 8: Succinyl-CoA <=> 2-Oxoglutarate. Reaction R01197. No gene is listed for this step.
Step 9: 2-Oxoglutarate <=> Isocitrate. Isocitrate + NADP+ <=> 2-Oxoglutarate + CO2 + NADPH + H+ (R00267, EC 1.1.1.42). Catalysed by isocitrate dehydrogenase: IX88_15590, IX88_15600.
Step 10: Isocitrate <=> cis-Aconitate. Isocitrate <=> cis-Aconitate + H2O (R01900, EC 4.2.1.3). Catalysed by aconitate hydratase 2 / 2-methylisocitrate dehydratase: IX88_13185; aconitate hydratase A / 2-methylisocitrate dehydratase: IX88_04975.
Step 11: cis-Aconitate <=> Citrate. Citrate <=> cis-Aconitate + H2O (R01325, EC 4.2.1.3). Catalysed by aconitate hydratase 2 / 2-methylisocitrate dehydratase: IX88_13185; aconitate hydratase A / 2-methylisocitrate dehydratase: IX88_04975.
Step 12: Citrate <=> (3S)-Citryl-CoA. Reaction R01322. No gene is listed for this step.
Step 13: (3S)-Citryl-CoA <=> Oxaloacetate + Acetyl-CoA. Reaction R00354. No gene is listed for this step.

Pentose phosphate pathway (Pentose phosphate cycle) (module M00004, partly present)
Step 1: beta-D-Glucose 6-phosphate <=> D-Glucono-1,5-lactone 6-phosphate. Reaction R02736 or R10907. No gene is listed for this step.
Step 2: D-Glucono-1,5-lactone 6-phosphate <=> 6-Phospho-D-gluconate. D-Glucono-1,5-lactone 6-phosphate + H2O <=> 6-Phospho-D-gluconate (R02035, EC 3.1.1.31). Catalysed by 6-phosphogluconolactonase: IX88_12745.
Step 3: 6-Phospho-D-gluconate <=> D-Ribulose 5-phosphate. Reaction R01528 or R10221. No gene is listed for this step.
Step 4: D-Ribulose 5-phosphate <=> D-Xylulose 5-phosphate. Reaction R01529 (IX88_05475), as in step 4 of module M00007.
Step 5: From the product of step 3: D-Ribulose 5-phosphate <=> D-Ribose 5-phosphate. Reaction R01056 (IX88_11750), as in step 5 of module M00007.
Step 6: D-Ribose 5-phosphate + D-Xylulose 5-phosphate <=> Sedoheptulose 7-phosphate + D-Glyceraldehyde 3-phosphate. Reaction R01641 (IX88_06855, IX88_06860, IX88_09610), as in step 3 of module M00007.
Step 7: Sedoheptulose 7-phosphate + D-Glyceraldehyde 3-phosphate <=> D-Erythrose 4-phosphate + D-Fructose 6-phosphate. Reaction R08575 (IX88_12825), as in step 2 of module M00007.
Step 8: D-Erythrose 4-phosphate + D-Xylulose 5-phosphate <=> D-Fructose 6-phosphate + D-Glyceraldehyde 3-phosphate. Reaction R01067 (IX88_06855, IX88_06860, IX88_09610), as in step 1 of module M00007.
Step 9: D-Fructose 6-phosphate <=> alpha-D-Glucose 6-phosphate. alpha-D-Glucose 6-phosphate <=> D-Fructose 6-phosphate (R13199, EC 5.3.1.9). Catalysed by glucose-6-phosphate isomerase: IX88_02640.
Step 10: alpha-D-Glucose 6-phosphate <=> beta-D-Glucose 6-phosphate (R02739, EC 5.3.1.9). Catalysed by glucose-6-phosphate isomerase: IX88_02640.

Ectoine biosynthesis, aspartate => ectoine (module M00033, partly present)
Step 1: L-Aspartate <=> 4-Phospho-L-aspartate. ATP + L-Aspartate <=> ADP + 4-Phospho-L-aspartate (R00480, EC 2.7.2.4). Catalysed by aspartate kinase: IX88_07950.
Step 2: 4-Phospho-L-aspartate <=> L-Aspartate 4-semialdehyde. L-Aspartate 4-semialdehyde + Orthophosphate + NADP+ <=> 4-Phospho-L-aspartate + NADPH + H+ (R02291, EC 1.2.1.11). Catalysed by aspartate-semialdehyde dehydrogenase: IX88_04430.
Step 3: L-Aspartate 4-semialdehyde <=> L-2,4-Diaminobutanoate. L-Glutamate + L-Aspartate 4-semialdehyde <=> 2-Oxoglutarate + L-2,4-Diaminobutanoate (R06977, EC 2.6.1.76). Catalysed by diaminobutyrate-2-oxoglutarate transaminase: IX88_15465.
Step 4: L-2,4-Diaminobutanoate <=> N(gamma)-Acetyldiaminobutyrate. Reaction R06978. No gene is listed for this step.
Step 5: N(gamma)-Acetyldiaminobutyrate <=> Ectoine. Reaction R06979. No gene is listed for this step.

Entner-Doudoroff pathway, glucose-6P => glyceraldehyde-3P + pyruvate (module M00008, partly present)
Step 1: beta-D-Glucose 6-phosphate <=> D-Glucono-1,5-lactone 6-phosphate. Reaction R02736. No gene is listed for this step.
Step 2: D-Glucono-1,5-lactone 6-phosphate <=> 6-Phospho-D-gluconate. Reaction R02035 (IX88_12745), as in step 2 of module M00004.
Step 3: 6-Phospho-D-gluconate <=> 2-Dehydro-3-deoxy-6-phospho-D-gluconate. 6-Phospho-D-gluconate <=> 2-Dehydro-3-deoxy-6-phospho-D-gluconate + H2O (R02036, EC 4.2.1.12). Catalysed by phosphogluconate dehydratase: IX88_04725.
Step 4: 2-Dehydro-3-deoxy-6-phospho-D-gluconate <=> D-Glyceraldehyde 3-phosphate + Pyruvate (R05605, EC 4.1.2.14). Catalysed by 2-dehydro-3-deoxyphosphogluconate aldolase / (4S)-4-hydroxy-2-oxoglutarate aldolase: IX88_04730.

Assimilatory sulfate reduction, sulfate => H2S (module M00176, partly present)
Step 1: Sulfate <=> Adenylyl sulfate. ATP + Sulfate <=> Diphosphate + Adenylyl sulfate (R00529, EC 2.7.7.4). Catalysed by sulfate adenylyltransferase subunit 1: cysN (IX88_07025); sulfate adenylyltransferase subunit 2: IX88_07020.
Step 2: Adenylyl sulfate <=> 3'-Phosphoadenylyl sulfate. Reaction R00509. No gene is listed for this step.
Step 3: 3'-Phosphoadenylyl sulfate <=> Sulfite. Thioredoxin + 3'-Phosphoadenylyl sulfate <=> Thioredoxin disulfide + Sulfite + Adenosine 3',5'-bisphosphate (R02021, EC 1.8.4.8). Catalysed by phosphoadenosine phosphosulfate reductase: IX88_17045.
Step 4: Sulfite <=> Hydrogen sulfide. Hydrogen sulfide + 3 NADP+ + 3 H2O <=> Sulfite + 3 NADPH + 3 H+ (R00858, EC 1.8.1.2). Catalysed by sulfite reductase (NADPH) flavoprotein alpha-component: IX88_17170; sulfite reductase (NADPH) hemoprotein beta-component: IX88_17420.

Assimilatory nitrate reduction, nitrate => ammonia (module M00531, partly present)
Step 1: Nitrate <=> Nitrite. Nitrite + Acceptor + H2O <=> Nitrate + Reduced acceptor (R00798, EC 1.7.99.-). Catalysed by assimilatory nitrate reductase catalytic subunit: IX88_12240.
Step 2: Nitrite <=> Ammonia. Ammonia + 3 NAD+ + 2 H2O <=> Nitrite + 3 NADH + 3 H+ (R00787, EC 1.7.1.15, 1.7.1.4). Catalysed by nitrite reductase (NADH) large subunit: IX88_12250; nitrite reductase [NAD(P)H] large subunit: IX88_12245. Alternatively: Ammonia + 3 NADP+ + 2 H2O <=> Nitrite + 3 NADPH + 3 H+ (R00789, EC 1.7.1.4). Catalysed by nitrite reductase [NAD(P)H] large subunit: IX88_12245.

Dimethylsulfoniopropionate (DMSP) degradation, demethylation pathway, DMSP => methanethiol (module M00990, partly present)
Step 1: S,S-Dimethyl-beta-propiothetin <=> 3-(Methylthio)propanoate. Reaction R10333. No gene is listed for this step.
Step 2: 3-(Methylthio)propanoate <=> 3-(Methylthio)propanoyl-CoA. ATP + 3-(Methylthio)propanoate + CoA <=> AMP + Diphosphate + 3-(Methylthio)propanoyl-CoA (R10820, EC 6.2.1.44). Catalysed by 3-(methylthio)propionyl---CoA ligase: IX88_05155.
Step 3: 3-(Methylthio)propanoyl-CoA <=> 3-(Methylthio)acryloyl-CoA. 3-(Methylthio)propanoyl-CoA + Acceptor <=> 3-(Methylthio)acryloyl-CoA + Reduced acceptor (R11130, EC 1.3.99.41). Catalysed by 3-(methylsulfanyl)propanoyl-CoA dehydrogenase: IX88_00325, IX88_17605, IX88_17610.
Step 4: 3-(Methylthio)acryloyl-CoA <=> Methanethiol + Acetaldehyde. Reaction R10936. No gene is listed for this step.

Further reactions
Acetyl-CoA <=> Malonyl-CoA. ATP + Acetyl-CoA + HCO3- <=> ADP + Orthophosphate + Malonyl-CoA (R00742, EC 6.4.1.2). Catalysed by acetyl-CoA carboxylase, biotin carboxylase subunit: IX88_12285; acetyl-CoA carboxylase carboxyl transferase subunit alpha: IX88_05245; acetyl-CoA carboxylase carboxyl transferase subunit beta: IX88_17520; acetyl-CoA carboxylase biotin carboxyl carrier protein: IX88_12280; acetyl-CoA/propionyl-CoA/long-chain acyl-CoA carboxylase, biotin carboxylase, biotin carboxyl carrier protein: IX88_08520.
3-Hydroxypropionyl-CoA <=> Propenoyl-CoA. 3-Hydroxypropionyl-CoA <=> Propenoyl-CoA + H2O (R03045, EC 4.2.1.17). Catalysed by enoyl-CoA hydratase: IX88_02835, IX88_08735; 3-hydroxyacyl-CoA dehydrogenase / enoyl-CoA hydratase / 3-hydroxybutyryl-CoA epimerase: IX88_17450; 3-hydroxyacyl-CoA dehydrogenase / enoyl-CoA hydratase / 3-hydroxybutyryl-CoA epimerase / enoyl-CoA isomerase: fadB (IX88_03830).
Propanoyl-CoA <=> (S)-Methylmalonyl-CoA. ATP + Propanoyl-CoA + HCO3- <=> ADP + Orthophosphate + (S)-Methylmalonyl-CoA (R01859, EC 6.4.1.3). Catalysed by acetyl-CoA/propionyl-CoA/long-chain acyl-CoA carboxylase, biotin carboxylase, biotin carboxyl carrier protein: IX88_08520.
Crotonoyl-CoA <=> (S)-3-Hydroxybutanoyl-CoA. (S)-3-Hydroxybutanoyl-CoA <=> Crotonoyl-CoA + H2O (R03026, EC 4.2.1.17). Catalysed by enoyl-CoA hydratase: IX88_02835, IX88_08735; 3-hydroxyacyl-CoA dehydrogenase / enoyl-CoA hydratase / 3-hydroxybutyryl-CoA epimerase: IX88_17450; 3-hydroxyacyl-CoA dehydrogenase / enoyl-CoA hydratase / 3-hydroxybutyryl-CoA epimerase / enoyl-CoA isomerase: fadB.
(S)-3-Hydroxybutanoyl-CoA <=> Acetoacetyl-CoA. (S)-3-Hydroxybutanoyl-CoA + NAD+ <=> Acetoacetyl-CoA + NADH + H+ (R01975, EC 1.1.1.35). Catalysed by 3-hydroxyacyl-CoA dehydrogenase / enoyl-CoA hydratase / 3-hydroxybutyryl-CoA epimerase: IX88_17450; 3-hydroxyacyl-CoA dehydrogenase / enoyl-CoA hydratase / 3-hydroxybutyryl-CoA epimerase / enoyl-CoA isomerase: fadB.
Acetoacetyl-CoA <=> Acetyl-CoA. 2 Acetyl-CoA <=> CoA + Acetoacetyl-CoA (R00238, EC 2.3.1.16, 2.3.1.9). Catalysed by acetyl-CoA C-acetyltransferase: IX88_10600, IX88_12810, IX88_17400, IX88_17445; acetyl-CoA acyltransferase: fadA (IX88_03825).
Oxaloacetate + Acetyl-CoA <=> Citrate. Citrate + CoA <=> Acetyl-CoA + H2O + Oxaloacetate (R00351, EC 2.3.3.1, 2.3.3.5). Catalysed by citrate synthase: gltA (IX88_16725); 2-methylcitrate synthase: IX88_02695.
Isocitrate <=> Oxalosuccinate. Isocitrate + NADP+ <=> Oxalosuccinate + NADPH + H+ (R01899, EC 1.1.1.42). Catalysed by isocitrate dehydrogenase: IX88_15590, IX88_15600.
Oxalosuccinate <=> 2-Oxoglutarate. Oxalosuccinate <=> 2-Oxoglutarate + CO2 (R00268, EC 1.1.1.42). Catalysed by isocitrate dehydrogenase: IX88_15590, IX88_15600.
2-Oxoglutarate <=> L-Glutamate. L-Glutamate + NADP+ + H2O <=> 2-Oxoglutarate + Ammonia + NADPH + H+ (R00248, EC 1.4.1.13, 1.4.1.3, 1.4.1.4). Catalysed by glutamate dehydrogenase (NAD(P)+): IX88_00440; glutamate dehydrogenase (NADP+): IX88_07155; glutamate synthase (NADPH) large chain: gltB (IX88_00695); glutamate synthase (NADPH) small chain: IX88_00690.
5-Oxopentanoate <=> Glutarate. 5-Oxopentanoate + NAD+ + H2O <=> Glutarate + NADH + H+ (R02401, EC 1.2.1.20). Catalysed by succinate-semialdehyde dehydrogenase / glutarate-semialdehyde dehydrogenase: gabD (IX88_01180), gabD (IX88_06255).
Glutarate <=> Glutaryl-CoA. Glutarate + Succinyl-CoA <=> Glutaryl-CoA + Succinate (R13035, EC 2.8.3.-). Catalysed by glutaryl-CoA transferase: IX88_05575, IX88_08690.
Glutaryl-CoA <=> Crotonoyl-CoA. Glutaryl-CoA + Electron-transferring flavoprotein <=> Crotonoyl-CoA + Reduced electron-transferring flavoprotein + CO2 (R02488, EC 1.3.8.6). Catalysed by glutaryl-CoA dehydrogenase: IX88_05565.
L-Lysine <=> D-Lysine (R00460, EC 5.1.1.10). Catalysed by amino-acid racemase: IX88_13550.
Glycine <=> L-Serine. 5,10-Methylenetetrahydrofolate + Glycine + H2O <=> Tetrahydrofolate + L-Serine (R00945, EC 2.1.2.1). Catalysed by glycine hydroxymethyltransferase: glyA (IX88_14520).
Hydroxypyruvate <=> D-Glycerate. D-Glycerate + NAD+ <=> Hydroxypyruvate + NADH + H+ (R01388, EC 1.1.1.81). Catalysed by glyoxylate/hydroxypyruvate/2-ketogluconate reductase: IX88_13910.
D-Glycerate <=> 2-Phospho-D-glycerate. D-Glycerate + ATP <=> 2-Phospho-D-glycerate + ADP (R08572, EC 2.7.1.165). Catalysed by glycerate 2-kinase: IX88_16235.
2-Phospho-D-glycerate <=> Phosphoenolpyruvate. 2-Phospho-D-glycerate <=> Phosphoenolpyruvate + H2O (R00658, EC 4.2.1.11). Catalysed by enolase 1/2/3: eno (IX88_11655).
trans-Cinnamate <=> cis-3-(3-Carboxyethenyl)-3,5-cyclohexadiene-1,2-diol. trans-Cinnamate + Oxygen + NADH + H+ <=> cis-3-(3-Carboxyethenyl)-3,5-cyclohexadiene-1,2-diol + NAD+ (R06783, EC 1.14.12.19). Catalysed by 3-phenylpropionate/trans-cinnamate dioxygenase ferredoxin reductase component: IX88_06760.
5-Carboxy-2-pentenoyl-CoA <=> (3S)-3-Hydroxyadipyl-CoA. 5-Carboxy-2-pentenoyl-CoA + H2O <=> (3S)-3-Hydroxyadipyl-CoA (R06942, EC 4.2.1.17). Catalysed by enoyl-CoA hydratase: IX88_02835, IX88_08735; 3-hydroxyacyl-CoA dehydrogenase / enoyl-CoA hydratase / 3-hydroxybutyryl-CoA epimerase: IX88_17450; 3-hydroxyacyl-CoA dehydrogenase / enoyl-CoA hydratase / 3-hydroxybutyryl-CoA epimerase / enoyl-CoA isomerase: fadB.
(3S)-3-Hydroxyadipyl-CoA <=> 3-Oxoadipyl-CoA. (3S)-3-Hydroxyadipyl-CoA + NAD+ <=> 3-Oxoadipyl-CoA + NADH + H+ (R06941, EC 1.1.1.157, 1.1.1.35). Catalysed by 3-hydroxybutyryl-CoA dehydrogenase: IX88_08725; 3-hydroxyacyl-CoA dehydrogenase / enoyl-CoA hydratase / 3-hydroxybutyryl-CoA epimerase: IX88_17450; 3-hydroxyacyl-CoA dehydrogenase / enoyl-CoA hydratase / 3-hydroxybutyryl-CoA epimerase / enoyl-CoA isomerase: fadB.
3-Oxoadipyl-CoA <=> Succinyl-CoA. Succinyl-CoA + Acetyl-CoA <=> CoA + 3-Oxoadipyl-CoA (R00829, EC 2.3.1.16, 2.3.1.174). Catalysed by acetyl-CoA acyltransferase: fadA; 3-oxoadipyl-CoA thiolase: IX88_11425, IX88_11625.
Acetate <=> Acetyl-CoA. ATP + Acetate + CoA <=> AMP + Diphosphate + Acetyl-CoA (R00235, EC 6.2.1.1). Catalysed by acetyl-CoA synthetase: IX88_01325, IX88_02825, IX88_13275.
10-Formyltetrahydrofolate <=> 5,10-Methenyltetrahydrofolate. 5,10-Methenyltetrahydrofolate + H2O <=> 10-Formyltetrahydrofolate + H+ (R01655, EC 3.5.4.9). Catalysed by methylenetetrahydrofolate dehydrogenase (NADP+) / methenyltetrahydrofolate cyclohydrolase: IX88_16530.
5,10-Methenyltetrahydrofolate <=> 5,10-Methylenetetrahydrofolate. 5,10-Methylenetetrahydrofolate + NADP+ <=> 5,10-Methenyltetrahydrofolate + NADPH (R01220, EC 1.5.1.5). Catalysed by methylenetetrahydrofolate dehydrogenase (NADP+) / methenyltetrahydrofolate cyclohydrolase: IX88_16530.
5,10-Methylenetetrahydrofolate <=> 5-Methyltetrahydrofolate. 5-Methyltetrahydrofolate + NAD+ <=> 5,10-Methylenetetrahydrofolate + NADH + H+ (R07168, EC 1.5.1.54). Catalysed by methylenetetrahydrofolate reductase (NADH): IX88_11070, IX88_14670.
(2R)-3-Sulfolactate <=> 3-Sulfopyruvate. (2R)-3-Sulfolactate + NAD+ <=> 3-Sulfopyruvate + NADH + H+ (R07136, EC 1.1.1.37). Catalysed by malate dehydrogenase: IX88_18070.
5-Carboxymethyl-2-hydroxymuconate <=> 5-Carboxy-2-oxohept-3-enedioate (R04379, EC 5.3.3.10). Catalysed by 5-carboxymethyl-2-hydroxymuconate isomerase: IX88_13025.
3-Oxopropanoate <=> Acetyl-CoA. 3-Oxopropanoate + CoA + NAD+ <=> Acetyl-CoA + CO2 + NADH + H+ (R00705, EC 1.2.1.18, 1.2.1.27). Catalysed by malonate-semialdehyde dehydrogenase (acetylating) / methylmalonate-semialdehyde dehydrogenase: IX88_02815, IX88_13800.
3-Oxopropanoate <=> Acetyl-CoA. 3-Oxopropanoate + CoA + NADP+ <=> Acetyl-CoA + CO2 + NADPH + H+ (R00706, EC 1.2.1.18). Catalysed by malonate-semialdehyde dehydrogenase (acetylating) / methylmalonate-semialdehyde dehydrogenase: IX88_02815, IX88_13800.
(S)-Malate <=> Pyruvate + CO2. (S)-Malate + NADP+ <=> Pyruvate + CO2 + NADPH + H+ (R00216, EC 1.1.1.40). Catalysed by malate dehydrogenase (oxaloacetate-decarboxylating)(NADP+): IX88_14685.
Acetaldehyde <=> Acetate. Acetaldehyde + NADP+ + H2O <=> Acetate + NADPH + H+ (R00711, EC 1.2.1.-). Catalysed by aldehyde dehydrogenase: IX88_13050.
Glycolate <=> Glyoxylate. Glycolate + NADP+ <=> Glyoxylate + NADPH + H+ (R00465, EC 1.1.1.79). Catalysed by glyoxylate/hydroxypyruvate/2-ketogluconate reductase: IX88_13910.
Succinate <=> Succinyl-CoA. Succinyl-CoA + Acetate <=> Acetyl-CoA + Succinate (R10343, EC 2.8.3.18). Catalysed by succinyl-CoA:acetate CoA-transferase: IX88_00920.
Fumarate + Acetoacetate <=> 4-Fumarylacetoacetate. Acetoacetate + Fumarate <=> 4-Fumarylacetoacetate + H2O (R01364, EC 3.7.1.2). Catalysed by fumarylacetoacetase: IX88_01855.
(S)-Malate <=> Glyoxylate. (S)-Malate + CoA <=> Acetyl-CoA + H2O + Glyoxylate (R00472, EC 2.3.3.9). Catalysed by malate synthase: IX88_09920.
Phosphonoacetaldehyde <=> Acetaldehyde. Phosphonoacetaldehyde + H2O <=> Acetaldehyde + Orthophosphate (R00747, EC 3.11.1.1). Catalysed by phosphonoacetaldehyde hydrolase: IX88_08675.
Pyruvate <=> Acetyl-CoA. Pyruvate + CoA + NAD+ <=> Acetyl-CoA + CO2 + NADH + H+ (R00209, EC 1.2.1.104). Catalysed by pyruvate dehydrogenase E1 component: aceE (IX88_01420); dihydrolipoyl dehydrogenase: IX88_10470, IX88_16685, IX88_17845; pyruvate dehydrogenase E2 component (dihydrolipoyllysine-residue acetyltransferase): IX88_01415, IX88_10465.
Succinate semialdehyde <=> Succinate. Succinate semialdehyde + NAD+ + H2O <=> Succinate + NADH + H+ (R00713, EC 1.2.1.16). Catalysed by succinate-semialdehyde dehydrogenase / glutarate-semialdehyde dehydrogenase: gabD.
Succinate semialdehyde <=> Succinate. Succinate semialdehyde + NADP+ + H2O <=> Succinate + NADPH + H+ (R00714, EC 1.2.1.16, 1.2.1.79). Catalysed by succinate-semialdehyde dehydrogenase / glutarate-semialdehyde dehydrogenase: gabD.
(S)-3-Hydroxybutanoyl-CoA <=> Acetoacetyl-CoA. (S)-3-Hydroxybutanoyl-CoA + NADP+ <=> Acetoacetyl-CoA + NADPH + H+ (R01976, EC 1.1.1.157). Catalysed by 3-hydroxybutyryl-CoA dehydrogenase: IX88_08725.
4-Methylcatechol <=> 3-Methyl-cis,cis-hexadienedioate. 4-Methylcatechol + Oxygen <=> 3-Methyl-cis,cis-hexadienedioate (R05299, EC 1.13.11.1). Catalysed by catechol 1,2-dioxygenase: IX88_11410.
3-Methyl-cis,cis-hexadienedioate <=> 3-Methylmuconolactone (R09229, EC 5.5.1.1). Catalysed by muconate cycloisomerase: IX88_11400.
Oxaloacetate <=> Phosphoenolpyruvate. GTP + Oxaloacetate <=> GDP + Phosphoenolpyruvate + CO2 (R00431, EC 4.1.1.32). Catalysed by phosphoenolpyruvate carboxykinase (GTP): IX88_16500.
Oxaloacetate <=> Phosphoenolpyruvate. ITP + Oxaloacetate <=> IDP + Phosphoenolpyruvate + CO2 (R00726, EC 4.1.1.32). Catalysed by phosphoenolpyruvate carboxykinase (GTP): IX88_16500.
Adipyl-CoA <=> 5-Carboxy-2-pentenoyl-CoA. Adipyl-CoA + FAD <=> 5-Carboxy-2-pentenoyl-CoA + FADH2 (R06943, EC 1.3.99.-). Catalysed by acyl-CoA dehydrogenase: IX88_08685, IX88_08740.
L-Glutamate <=> L-Glutamine. 2 L-Glutamate + NADP+ <=> L-Glutamine + 2-Oxoglutarate + NADPH + H+ (R00114, EC 1.4.1.13). Catalysed by glutamate synthase (NADPH) large chain: gltB; glutamate synthase (NADPH) small chain: IX88_00690.
L-Glutamate <=> 2-Oxoglutarate. L-Glutamate + NAD+ + H2O <=> 2-Oxoglutarate + Ammonia + NADH + H+ (R00243, EC 1.4.1.3). Catalysed by glutamate dehydrogenase (NAD(P)+): IX88_00440.
2-Oxoglutarate <=> Succinyl-CoA. 2-Oxoglutarate + CoA + NAD+ <=> Succinyl-CoA + CO2 + NADH + H+ (R08549, EC 1.2.1.105). Catalysed by 2-oxoglutarate dehydrogenase E1 component: IX88_16695; dihydrolipoyl dehydrogenase: IX88_10470, IX88_16685, IX88_17845; 2-oxoglutarate dehydrogenase E2 component (dihydrolipoamide succinyltransferase): IX88_16690.
4-Aminobutanoate <=> Succinate semialdehyde. 4-Aminobutanoate + 2-Oxoglutarate <=> Succinate semialdehyde + L-Glutamate (R01648, EC 2.6.1.19). Catalysed by 4-aminobutyrate aminotransferase: IX88_01185.
L-Glutamate <=> L-Glutamyl-tRNA(Glu). tRNA(Glu) + L-Glutamate + ATP <=> L-Glutamyl-tRNA(Glu) + Diphosphate + AMP (R05578, EC 6.1.1.17). Catalysed by glutamyl-tRNA synthetase: IX88_00795.
L-Glutamyl-tRNA(Glu) <=> (S)-4-Amino-5-oxopentanoate. L-Glutamyl-tRNA(Glu) + NADPH + H+ <=> (S)-4-Amino-5-oxopentanoate + tRNA(Glu) + NADP+ (R04109, EC 1.2.1.70). Catalysed by glutamyl-tRNA reductase: IX88_06175.
(S)-4-Amino-5-oxopentanoate <=> 5-Aminolevulinate. 5-Aminolevulinate <=> (S)-4-Amino-5-oxopentanoate (R02272, EC 5.4.3.8). Catalysed by glutamate-1-semialdehyde 2,1-aminomutase: IX88_15520.
5-Aminolevulinate <=> Porphobilinogen. 2 5-Aminolevulinate <=> Porphobilinogen + 2 H2O (R00036, EC 4.2.1.24). Catalysed by porphobilinogen synthase: IX88_06510.
Porphobilinogen <=> Hydroxymethylbilane. 4 Porphobilinogen + H2O <=> Hydroxymethylbilane + 4 Ammonia (R00084, EC 2.5.1.61). Catalysed by hydroxymethylbilane synthase: IX88_03535.
Hydroxymethylbilane <=> Uroporphyrinogen III. Hydroxymethylbilane <=> Uroporphyrinogen III + H2O (R03165, EC 4.2.1.75). Catalysed by uroporphyrinogen-III synthase: IX88_03540.
Uroporphyrinogen III <=> Precorrin 2. 2 S-Adenosyl-L-methionine + Uroporphyrinogen III <=> 2 S-Adenosyl-L-homocysteine + Precorrin 2 (R03194, EC 2.1.1.107). Catalysed by uroporphyrin-III C-methyltransferase / precorrin-2 dehydrogenase / sirohydrochlorin ferrochelatase: IX88_16795.
Precorrin 2 <=> Sirohydrochlorin. Precorrin 2 + NAD+ <=> Sirohydrochlorin + NADH + H+ (R03947, EC 1.3.1.76). Catalysed by uroporphyrin-III C-methyltransferase / precorrin-2 dehydrogenase / sirohydrochlorin ferrochelatase: IX88_16795.
